# Other glycan degradation - Streptococcus pneumoniae CGSP14 (serotype 14)
KEGG pathway spw00511
Organism: Streptococcus pneumoniae CGSP14 (serotype 14) (Prokaryotes > Bacteria > Bacilli > Streptococcus)
The steps and any description are KEGG's general ones. This genome's genes are matched to them by orthology.
Class: Metabolism > Glycan biosynthesis and metabolism

Genes
- nanC (SPCG_0853): neuraminidase, putative [K01186; EC 3.2.1.18]
- nanB (SPCG_1660): neuraminidase B [K01186; EC 3.2.1.18]
- nanA (SPCG_1665): sialidase A precursor (neuraminidase A) [K01186; EC 3.2.1.18]
- bgaA (SPCG_0603): beta-galactosidase [K01190; EC 3.2.1.23]
- strH (SPCG_0059): beta-N-acetylhexosaminidase [K12373; EC 3.2.1.52]
- SPCG_2111: glycosyl hydrolase-related protein [K12373; EC 3.2.1.52]
- SPCG_2113: hypothetical protein [K01191; EC 3.2.1.24]
- lytB (SPCG_0941): endo-beta-N-acetylglucosaminidase [K23989; EC 3.2.1.96]
- SPCG_2117: hypothetical protein [K01206; EC 3.2.1.51]
- SPCG_2131: probable glycosyl hydrolase [K01206; EC 3.2.1.51]
- SPCG_1627: hypothetical protein [K15923; EC 3.2.1.51]
